Thiamine metabolism in an organism or community that the file does not name
Subsystem of bin37.fa_assembly.RAST.mdl (vicru93/Community-scale-metabolic-modelling-in-AD), a genome-scale metabolic model of an organism or community that the file does not name. It holds 3 reactions and 8 genes.
The model file names no subsystems; reactions are grouped by the subsystem or pathway that their identifiers have in BiGG, VMH, KEGG or MetaCyc, so a group may be only a fragment of its pathway.

1. ATP:thiamine diphosphotransferase (rxn00440_c0), EC 2.7.6.2
   ATP + Thiamin → AMP + TPP + H+  (cytosol)
   Genes: bin37.fa_assembly.RAST.CDS.1851_mRNA and bin37.fa_assembly.RAST.CDS.1851
   Rhea 11577, 11579; KEGG R00619; MetaNetX MNXR138867, MNXR104886

2. 1-Deoxy-D-xylulose-5-phosphate pyruvate-lyase (carboxylating) (rxn03909_c0), EC 2.2.1.7
   Pyruvate + H+ + Glyceraldehyde3-phosphate → CO2 + 1-deoxy-D-xylulose5-phosphate  (cytosol)
   Genes: bin37.fa_assembly.RAST.CDS.826_mRNA and bin37.fa_assembly.RAST.CDS.256 and bin37.fa_assembly.RAST.CDS.256_mRNA and bin37.fa_assembly.RAST.CDS.826
   Rhea 12606, 12608; KEGG R05636; MetaNetX MNXR97831

3. ATP:thiamin-phosphate phosphotransferase (rxn00438_c0), EC 2.7.4.16
   ATP + H+ + Thiamine phosphate → ADP + TPP  (cytosol)
   Genes: bin37.fa_assembly.RAST.CDS.902 and bin37.fa_assembly.RAST.CDS.902_mRNA
   Rhea 15916, 15914; KEGG R00617; MetaNetX MNXR104907

Genes: bin37.fa_assembly.RAST.CDS.1851_mRNA, bin37.fa_assembly.RAST.CDS.1851, bin37.fa_assembly.RAST.CDS.826_mRNA, bin37.fa_assembly.RAST.CDS.256, bin37.fa_assembly.RAST.CDS.256_mRNA, bin37.fa_assembly.RAST.CDS.826, bin37.fa_assembly.RAST.CDS.902, bin37.fa_assembly.RAST.CDS.902_mRNA